M. tuberculosis iNJ661 (Braden-Griebel/mycogeneexplorer): Polyprenyl Metabolism
Organism: Mycobacterium tuberculosis H37Rv
17 reactions and 13 genes.

1. _1-deoxy-D-xylulose 5-phosphate synthase (DXPS), EC 2.2.1.7
   Glyceraldehyde 3-phosphate + H+ + Pyruvate → CO2 + 1-deoxy-D-xylulose 5-phosphate  (cytosol)
   Genes: dxs1 [Rv2682c] or dxs2 [Rv3379c]

2. _1-deoxy-D-xylulose reductoisomerase (DXPRIi), EC 1.1.1.267
   1-deoxy-D-xylulose 5-phosphate + H+ + NADPH → 2-C-methyl-D-erythritol 4-phosphate + NADP+  (cytosol)
   Genes: dxr [Rv2870c]

3. _2-C-methyl-D-erythritol 4-phosphate cytidylyltransferase (MEPCT), EC 2.7.7.60
   2-C-methyl-D-erythritol 4-phosphate + CTP + H+ → 4-(cytidine 5'-diphospho)-2-C-methyl-D-erythritol + Diphosphate  (cytosol)
   Genes: ispD [Rv3582c]

4. _4-(cytidine 5'-diphospho)-2-C-methyl-D-erythritol kinase (CDPMEK), EC 2.7.1.148
   4-(cytidine 5'-diphospho)-2-C-methyl-D-erythritol + ATP → 2-phospho-4-(cytidine 5'-diphospho)-2-C-methyl-D-erythritol + ADP + H+  (cytosol)
   Genes: ispE [Rv1011]

5. _2-C-methyl-D-erythritol 2,4-cyclodiphosphate synthase (MECDPS), EC 4.6.1.12
   2-phospho-4-(cytidine 5'-diphospho)-2-C-methyl-D-erythritol → 2-C-methyl-D-erythritol 2,4-cyclodiphosphate + CMP  (cytosol)
   Genes: ispF [Rv3581c]

6. _2C-methyl-D-erythritol 2,4 cyclodiphosphate dehydratase (MECDPDH)
   2-C-methyl-D-erythritol 2,4-cyclodiphosphate + H+ → 1-hydroxy-2-methyl-2-(E)-butenyl 4-diphosphate + H2O  (cytosol)

7. _1-hydroxy-2-methyl-2-(E)-butenyl 4-diphosphate reductase (ipdp) (IPDPS), EC 1.17.1.2
   1-hydroxy-2-methyl-2-(E)-butenyl 4-diphosphate + H+ + NADH → H2O + Isopentenyl diphosphate + NAD+  (cytosol)

8. Decaprenyl diphosphate synthase (DCPDPS)
   Farnesyl diphosphate + 7 Isopentenyl diphosphate → (E,E,E,E,E,E,E,Z,Z) Decaprenyl diphosphate + 7 Diphosphate  (cytosol)

9. decaprenyl-diphosphatase (DCPDP), EC 3.6.1.27
   (E,E,E,E,E,E,E,Z,Z) Decaprenyl diphosphate + H2O → (E,E,E,E,E,E,E,Z,Z) decaprenyl phosphate + H+ + Phosphate  (cytosol)
   Genes: Rv2136c

10. phosphoribose transferase (undecaprenyl phosphate) (DCPT)
   (E,E,E,E,E,E,E,Z,Z) decaprenyl phosphate + 5-Phospho-alpha-D-ribose 1-diphosphate → decaprenylphosphoryl-beta-D-5-phosphoribose + Diphosphate  (cytosol)
   Genes: ubiA [Rv3806c]

11. decaprenylphosphoryl ribose phosphate dephosphatase (DCPDPP), EC 3.6.1.27
   decaprenylphosphoryl-beta-D-5-phosphoribose + H2O → decaprenylphosphoryl-beta-D-5-ribose + Phosphate  (cytosol)

12. decaprenylphosphoryl  ribose, arabinofuranose isomerization (DCPE)
   decaprenylphosphoryl-beta-D-5-ribose ⇌ decaprenylphosphoryl-beta-D-arabinofuranose  (cytosol)
   Genes: dprE2 [Rv3791] and dprE1 [Rv3790]

13. undecaprenyl-diphosphate synthase (UDPDPS2), EC 2.5.1.31
   (E,E,E,E,E,E,E,Z,Z) Decaprenyl diphosphate + Isopentenyl diphosphate → Diphosphate + Undecaprenyl diphosphate  (cytosol)
   Genes: Rv2361c

14. decaprenyl synthase (DPPS), EC 2.5.1.91
   Farnesyl diphosphate + 7 Isopentenyl diphosphate → all trans Decaprenyl diphosphate + 7 Diphosphate  (cytosol)

15. undecaprenyl-diphosphate synthase (UDPDPS), EC 2.5.1.31
   all trans Decaprenyl diphosphate + Isopentenyl diphosphate → Diphosphate + Undecaprenyl diphosphate  (cytosol)
   Genes: Rv2361c

16. geranyltranstransferase (GRTT), EC 2.5.1.10
   Geranyl diphosphate + Isopentenyl diphosphate → Farnesyl diphosphate + Diphosphate  (cytosol)
   Genes: Rv1086

17. isopentenyl-diphosphate D-isomerase (IPDDI), EC 5.3.3.2
   Isopentenyl diphosphate ⇌ Dimethylallyl diphosphate  (cytosol)
   Genes: idi [Rv1745c]

Genes: ispE, Rv2136c, dprE2, dprE1, ubiA, dxr, dxs1, dxs2, Rv1086, idi, ispF, ispD, Rv2361c